One subsystem of AGORA2 Salmonella enterica subsp enterica serovar Agona str 45 E 09, a genome-scale metabolic model of Salmonella enterica subsp enterica serovar Agona str 45 E 09, version 2.01: 22 reactions and 21 genes.

- S-Adenosyl-L-methionine + zymosterol <=> S-Adenosyl-L-homocysteine + Fecosterol + H+ in the cytosol. S-Adenosyl-L-methionine:zymosterol C-methyltransferase, encoded by WP_000816247.1 or SA45_RS08045.
- S-Adenosyl-L-methionine + Bergaptol <=> S-Adenosyl-L-homocysteine + Bergapten + H+ in the cytosol. S-Adenosyl-L-methionine:bergaptol O-methyltransferase, encoded by WP_006493488.1.
- S-Adenosyl-L-methionine + Cycloartenol <=> 24-Methylenecycloartanol + S-Adenosyl-L-homocysteine + H+ in the cytosol. S-Adenosyl-L-methionine: Cycloartenol Methyltransferase, encoded by WP_000816247.1 or SA45_RS08045.
- Protein N6,N6-dimethyl-L-lysine + S-Adenosyl-L-methionine <=> Protein N6,N6,N6-trimethyl-L-lysine + S-Adenosyl-L-homocysteine in the cytosol. S-Adenosyl-L-methionine:cytochrome-c-L-lysine N6-methyltransferase, encoded by SA45_RS11250.
- S-Adenosyl-L-methionine + Calmodulin L-lysine <=> S-Adenosyl-L-homocysteine + Calmodulin N6-methyl-L-lysine + H+ in the cytosol. S-Adenosyl-L-methionine:calmodulin-L-lysine N6-methyltransferase, encoded by SA45_RS11250.
- 16-Methoxy-2,3-dihydro-3-hydroxytabersonine + S-Adenosyl-L-methionine <=> S-Adenosyl-L-homocysteine + Deacetoxyvindoline + H+ in the cytosol. S-adenosyl-L-methionine:16-methoxy-2,3-dihydro-3-hydroxytabersonine N-methyltransferase, encoded by WP_000805486.1 or SA45_RS18500.
- S-Adenosyl-L-methionine + Apigenin <=> Acacetin + S-Adenosyl-L-homocysteine + H+ in the cytosol. S-Adenosyl-L-methionine:5,7,4-trihydroxyflavone 4-O-methyltransferase, encoded by SA45_RS09205 or WP_000098879.1.
- Caffeoyl-CoA + Pelargonidin 3,5-di-beta-D-glucoside <=> CoA + H+ + Pelargonidin 3-glucoside 5-caffeoylglucoside in the cytosol. hydroxycinnamoyl-CoA:anthocyanidin 3,5-diglucoside 5-O-glucoside-6-O-hydroxycinnamoyltransferase, encoded by SA45_RS22270.
- Caffeoyl-CoA + Delphinidin 3,5-diglucoside <=> CoA + Delphinidin 3-glucoside 5-caffoyl-glucoside + H+ in the cytosol. hydroxycinnamoyl-CoA:anthocyanidin 3,5-diglucoside 5-O-glucoside-6-O-hydroxycinnamoyltransferase, encoded by SA45_RS22270.
- 4-coumaroyl-CoA(4-) + Pelargonidin 3,5-di-beta-D-glucoside <=> Pelargonidin 3-O-beta-D-glucoside 5-O-(6-coumaroyl-beta-D-glucoside) + CoA in the cytosol. hydroxycinnamoyl-CoA:anthocyanidin 3,5-diglucoside 5-O-glucoside-6-O-hydroxycinnamoyltransferase, encoded by SA45_RS22270.
- 4-coumaroyl-CoA(4-) + Delphinidin 3,5-diglucoside <=> Delphinidin 3-O-beta-D-glucoside 5-O-(6-coumaroyl-beta-D-glucoside) + CoA in the cytosol. hydroxycinnamoyl-CoA:anthocyanidin 3,5-diglucoside 5-O-glucoside-6-O-hydroxycinnamoyltransferase, encoded by SA45_RS22270.
- Caffeoyl-CoA + Cyanin <=> Cyanidin 3-glucoside 5-caffeoylglucoside + CoA + H+ in the cytosol. hydroxycinnamoyl-CoA:anthocyanidin 3,5-diglucoside 5-O-glucoside-6-O-hydroxycinnamoyltransferase, encoded by SA45_RS22270.
- 4-coumaroyl-CoA(4-) + Cyanin <=> Cyanidin 3-O-beta-D-glucoside 5-O-(6-coumaroyl-beta-D-glucoside) + CoA in the cytosol. hydroxycinnamoyl-CoA:anthocyanidin 3,5-diglucoside 5-O-glucoside-6-O-hydroxycinnamoyltransferase, encoded by SA45_RS22270.
- Kievitone hydrate <=> H2O + Kievitone in the cytosol. Kievitone-hydrate hydro-lyase, encoded by SA45_RS14145.
- 4-Methylumbelliferyl acetate + H2O <=> Acetate + H+ + Hymecromone in the cytosol. 4-Methylumbelliferyl-acetate acylhydrolase, encoded by WP_000801780.1 or SA45_RS13425.
- anthranilate + Malonyl-CoA <=> CoA + N-Malonylanthranilate in the cytosol. Malonyl-CoA:anthranilate N-malonyltransferase, encoded by WP_001186676.1 or SA45_RS23785.
- NAD+ + (R)-Mandelate <=> Benzoylformate + H+ + NADH in the cytosol. (R)-mandelate:NAD+ 2-oxidoreductase, encoded by WP_000799940.1 or WP_001289141.1 or SA45_RS09695.
- O2 + Quercetin <=> 2-Protocatechoylphloroglucinolcarboxylate + carbon monoxide in the cytosol. quercetin:oxygen 2,3-oxidoreductase (decyclizing), encoded by WP_000809966.1 or WP_000639780.1.
- H2O + NAD+ + (R)-(+)-Citronellal <=> Citronellate + 2 H+ + NADH in the cytosol. (R)-(+)-Citronellal:NAD+ Oxidoreductase, encoded by SA45_RS09695 or WP_000799940.1 or WP_001289141.1.
- H2O + NAD+ + (S)-3,7-Dimethyloct-6-enal <=> Citronellate + 2 H+ + NADH in the cytosol. (S)-(-)-Citronellal:NAD+ Oxidoreductase, encoded by SA45_RS09695 or WP_001289141.1 or WP_000799940.1.
- Violaxanthin <=> Neoxanthin in the cytosol. violaxanthin-neoxanthin isomerase (epoxide-opening), encoded by SA45_RS20180 or SA45_RS11575.
- 9-cis-Neoxanthin <=> 9-cis-Violaxanthin in the cytosol. violaxanthin-neoxanthin isomerase (epoxide-opening), encoded by SA45_RS11575 or SA45_RS20180.

Subsystem: Flavonoid, isoflavonoid, and polyphenol metabolism